Organism: Mus musculus
Category: Metabolic

Description:
A triglyceride (TG, triacylglycerol, TAG, or triacylglyceride) is an ester derived from glycerol and three fatty acids. Triglycerides are the main constituents of body fat in humans and other animals, as well as vegetable fat. They are also present in the blood to enable the bidirectional transference of adipose fat and blood glucose from the liver, and are a major component of human skin oils (Wikipedia). De novo biosynthesis of triglycerides is also known as the phosphatidic acid pathway, and it is mainly associated with the liver and adipose tissue. All membrane-localized enzymes are coloured dark green in the image. First, dihydroxyacetone phosphate (or glycerone phosphate) from glycolysis is used by the cytosolic enzyme glycerol-3-phosphate dehydrogenase [NAD(+)] to synthesize sn-glycerol 3-phosphate. Second, the mitochondrial outer membrane enzyme glycerol-3-phosphate acyltransferase esterifies an acyl-group to the sn-1 position of sn-glycerol 3-phosphate to form 1-acyl-sn-glycerol 3-phosphate (lysophosphatidic acid or LPA). The next three steps are localized to the endoplasmic reticulum membrane. The enzyme 1-acyl-sn-glycerol-3-phosphate acyltransferase converts LPA into phosphatidic acid (1,2-diacyl-sn-glycerol 3-phosphate) by esterifying an acyl-group to the sn-2 position of the glycerol backbone. Next, magnesium-dependent phosphatidate phosphatase catalyzes the conversion of phosphatidic acid into diacylglycerol. Last, the enzyme diacylglycerol O-acyltransferase synthesizes triacylglycerol from diacylglycerol and a fatty acyl-CoA.

Reactions and transport:
1. NADH + Dihydroxyacetone phosphate + Hydrogen Ion => NAD + Glycerol 3-phosphate; catalyst: Glycerol-3-phosphate dehydrogenase [NAD(+)], cytoplasmic (Gpd1)
2. Decanoyl-CoA + Glycerol 3-phosphate => Coenzyme A + LPA(10:0/0:0); catalyst: Glycerol-3-phosphate acyltransferase 1, mitochondrial (Gpam)
3. Transport: LPA(10:0/0:0) [Mitochondrial Outer Membrane] => LPA(10:0/0:0) [Endoplasmic Reticulum Membrane]
4. LPA(10:0/0:0) + Octanoyl-CoA => Coenzyme A + PA(10:0/8:0); catalyst: 1-acyl-sn-glycerol-3-phosphate acyltransferase beta (Agpat2)
5. Water + PA(10:0/8:0) => DG(10:0/8:0/0:0) + Phosphate; catalyst: Phosphatidate phosphatase LPIN1 (Lpin1)
6. Anteisotridecanoyl-CoA + DG(10:0/8:0/0:0) => Coenzyme A + TG(10:0/8:0/a-13:0); catalyst: Diacylglycerol O-acyltransferase 1 (Dgat1)

Linked pathways:
Glycolysis via Dihydroxyacetone phosphate

Proteins:
Diacylglycerol O-acyltransferase 1 (Dgat1, Q9Z2A7); Glycerol-3-phosphate acyltransferase 1, mitochondrial (Gpam, Q61586); Phosphatidate phosphatase LPIN1 (Lpin1, Q91ZP3); 1-acyl-sn-glycerol-3-phosphate acyltransferase beta (Agpat2, Q8K3K7); Glycerol-3-phosphate dehydrogenase [NAD(+)], cytoplasmic (Gpd1, P13707)

Metabolites:
Anteisotridecanoyl-CoA; Coenzyme A; DG(10:0/8:0/0:0); Decanoyl-CoA; Dihydroxyacetone phosphate; Glycerol 3-phosphate; Hydrogen Ion; LPA(10:0/0:0); NAD; NADH; Octanoyl-CoA; PA(10:0/8:0); Phosphate; TG(10:0/8:0/a-13:0); Water

Pathway: De Novo Triacylglycerol Biosynthesis TG(10:0/8:0/a-13:0) (SMP0101444, PW102484)